1309.331 (emmamglass/PATHGENN): Pantothenate and CoA biosynthesis
Organism: Streptococcus mutans
13 reactions and 13 genes.
The model file names no subsystems; reactions are grouped by the subsystem or pathway that their identifiers have in BiGG, VMH, KEGG or MetaCyc, so a group may be only a fragment of its pathway.
The model names genes by KEGG entries, such as smc:SmuNN2025_0653. These are probably homologs, not this organism's own genes.

- 2 Pyruvate + H+ → ALCTT + CO2 in the cytosol. Acetolactate Synthase (EC 2.2.1.6), encoded by smc:SmuNN2025_0653 or smu:SMU_231 or smu:SMU_232.
- NADPH + H+ + ALCTT ⇌ 2,3-Dihydroxy-isovalerate + NADP in the cytosol. 2,3-Dihydroxy-3-Methylbutanoate:Nadp+ Oxidoreductase (Isomerizing) (EC 1.1.1.86), encoded by smu:SMU_233.
- 2,3-Dihydroxy-isovalerate → H2O + 3-Methyl-2-oxobutanoate in the cytosol. 2,3-Dihydroxy-3-methylbutanoate hydro-lyase (EC 4.2.1.9), encoded by smc:SmuNN2025_1864.
- apo-ACP + CoA ⇌ Adenosine 3-5-bisphosphate + ACP in the cytosol. CoA:apo-[acyl-carrier-protein] pantetheinephosphotransferase (EC 2.7.8.-, 2.7.8.7), encoded by smc:SmuNN2025_1649 or smu:SMU_1835.
- Pantetheine + ATP ⇌ Phosphopantetheine + ADP + H+ in the cytosol. ATP:pantothenate 4'-phosphotransferase (EC 2.7.1.33, 2.7.1.34), encoded by smu:SMU_1126.
- ATP + Phosphopantetheine → PPi + Dephospho-CoA in the cytosol. Pantetheine-Phosphate Adenylyltransferase (EC 2.7.7.3), encoded by smut:SMUGS5_02270.
- ATP + Dephospho-CoA → ADP + CoA + H+ in the cytosol. Dephospho-Coa Kinase (EC 2.7.1.24), encoded by smc:SmuNN2025_0502.
- N-Pantothenoylcysteine + ATP ⇌ ADP + H+ + (R)-4'-Phosphopantothenoyl-L-cysteine in the cytosol. ATP:pantothenate 4'-phosphotransferase (EC 2.7.1.33), encoded by smu:SMU_1126.
- (R)-4'-Phosphopantothenoyl-L-cysteine + H+ → Phosphopantetheine + CO2 in the cytosol. N-[(R)-4'-Phosphopantothenoyl]-L-cysteine carboxy-lyase (EC 4.1.1.36), encoded by smu:SMU_1075.
- Pantoate + NADP ⇌ 2-Dehydropantoate + NADPH + H+ in the cytosol. (R)-Pantoate:NADP+ 2-oxidoreductase (EC 1.1.1.169), encoded by gym:GYMC10_3123.
- H2O [cytosol] + ATP [cytosol] + PAN [extracellular] → ADP [cytosol] + Phosphate [cytosol] + H+ [cytosol] + PAN [cytosol]. ATP:pantothenate 4-phosphotransferase, no gene assigned.
- PAN + ATP ⇌ ADP + H+ + 4-phosphopantothenate in the cytosol. ATP:pantothenate 4'-phosphotransferase (EC 2.7.1.33), encoded by smu:SMU_1126.
- 4-phosphopantothenate + CTP + L-Cysteine → PPi + CMP + (R)-4'-Phosphopantothenoyl-L-cysteine + 2 H+ in the cytosol. (R)-4'-Phosphopantothenate:L-Cysteine Ligase (EC 6.3.2.5), encoded by smc:SmuNN2025_0962.